SRR9220393.asm1 (Gibbons-Lab/2021_microbiome_course_data): Cell Envelope Biosynthesis, Cellulose Metabolism
Organism: an organism or community that the file does not name
3 reactions and 5 genes.
The model file names no subsystems; reactions are grouped by the subsystem or pathway that their identifiers have in BiGG, VMH, KEGG or MetaCyc, so a group may be only a fragment of its pathway.

1. Cellulose synthase  UDP forming
   H2O [cytosol] + 4 UDPglucose [cytosol] -> Cellulose (n=4 repeating units) [periplasm] + 4 H+ [cytosol] + 4 UDP [cytosol]
   Genes: k141_257_10 and k141_257_12 and k141_257_13

2. Endo 1 4 D glucanase cellolose
   Cellulose (n=4 repeating units) + H2O -> 2 Cellobiose  (periplasm)
   Genes: k141_257_11

3. Beta glucosidase  periplasmic
   Cellobiose + H2O -> 2 D-Glucose  (periplasm)
   Genes: k141_48_17

Genes: k141_48_17, k141_257_11, k141_257_10, k141_257_12, k141_257_13